One subsystem of Lactobacillus plantarum strain Nizo2877 (Tjmoutinho/Lactobacillus), a genome-scale metabolic model of Lactiplantibacillus plantarum: 13 reactions and 18 genes.
The model file names no subsystems; reactions are grouped by the subsystem or pathway that their identifiers have in BiGG, VMH, KEGG or MetaCyc, so a group may be only a fragment of its pathway.

- NAD + Xylitol ⇌ NADH + H+ + D-Lyxulose in the cytosol. Xylitol:NAD+ 2-oxidoreductase (D-xylulose-forming) (EC 1.1.1.9), encoded by 1590_._155_._peg_._2819.
- Xylose ⇌ D-Lyxulose in the cytosol. D-xylose aldose-ketose-isomerase (EC 5.3.1.5), encoded by 1590_._155_._peg_._2165.
- ATP + D-Ribulose ⇌ ADP + H+ + D-Ribulose5-phosphate in the cytosol. ATP:D-ribulose 5-phosphotransferase (EC 2.7.1.16, 2.7.1.47), encoded by 1590_._155_._peg_._199 or 1590_._155_._peg_._406.
- UTP + Glucose-1-phosphate ⇌ PPi + UDP-glucose in the cytosol. UTP:alpha-D-glucose-1-phosphate uridylyltransferase (EC 2.7.7.9), encoded by 1590_._155_._peg_._1347.
- H2O + Digalacturonate ⇌ 2 D-Galacturonate in the cytosol. rxn05122 (EC 3.2.1.67), encoded by 1590_._155_._peg_._271.
- NAD + 2-keto-3-deoxygluconate ⇌ NADH + H+ + 2,5-Diketo-3-deoxy-D-gluconate in the cytosol. 2-Dehydro-3-deoxy-D-gluconate:NAD+ 5-oxidoreductase (EC 1.1.1.125, 1.1.1.127), encoded by 1590_._155_._peg_._146 or 1590_._155_._peg_._146.
- ATP + L-Lyxulose ⇌ ADP + H+ + L-Xylulose 1-phosphate in the cytosol. ATP:L-xylulose 1-phosphotransferase (EC 2.7.1.5), encoded by 1590_._155_._peg_._225.
- L-Xylulose 1-phosphate ⇌ Glycerone-phosphate + Glycolaldehyde in the cytosol. L-xylulose 1-phosphate glycolaldehyde-lyase (glycerone-phosphate-forming) (EC 4.1.2.19), encoded by 1590_._155_._peg_._194 or 1590_._155_._peg_._2048.
- NADP + L-Lyxitol ⇌ NADPH + H+ + L-Arabinose in the cytosol. L-Arabitol:NADP+ 1-oxidoreductase (EC 1.1.1.21), encoded by 1590_._155_._peg_._1149 or 1590_._155_._peg_._428 or 1590_._155_._peg_._59.
- L-Arabinose ⇌ L-Ribulose in the cytosol. L-Arabinose aldose-ketose-isomerase (EC 5.3.1.4), encoded by 1590_._155_._peg_._197 or 1590_._155_._peg_._1781.
- ATP + L-Ribulose ⇌ ADP + H+ + L-ribulose-5-phosphate in the cytosol. ATP:L-ribulose 5-phosphotransferase (EC 2.7.1.16), encoded by 1590_._155_._peg_._199.
- L-ribulose-5-phosphate ⇌ D-Xylulose5-phosphate in the cytosol. L-ribulose-5-phosphate 4-epimerase (EC 5.1.3.4), encoded by 1590_._155_._peg_._198.
- L-ribulose-5-phosphate ⇌ L-Xylulose 5-phosphate in the cytosol. L-ribulose-5-phosphate 3-epimerase (EC 5.-.-.-, 5.1.3.1, 5.1.3.22), encoded by 1590_._155_._peg_._134 or 1590_._155_._peg_._1416.

Genes: 1590_._155_._peg_._2819, 1590_._155_._peg_._198, 1590_._155_._peg_._199, 1590_._155_._peg_._406, 1590_._155_._peg_._197, 1590_._155_._peg_._1781, 1590_._155_._peg_._2165, 1590_._155_._peg_._1347, 1590_._155_._peg_._271, 1590_._155_._peg_._146, 1590_._155_._peg_._225, 1590_._155_._peg_._134, 1590_._155_._peg_._1416, 1590_._155_._peg_._1149, 1590_._155_._peg_._428, 1590_._155_._peg_._59, 1590_._155_._peg_._194, 1590_._155_._peg_._2048

Subsystem: Pentose and glucuronate interconversions